Arnold2014_WT_Cntl_Loopless_100140 (HAHerrmann/FluxSamplingCol0Fum2): Calvin-Benson cycle, glycolysis
Organism: Arabidopsis thaliana
4 reactions and 13 genes.

1. PGA kinase (PGAK_h), EC 2.7.2.3
   3-Phosphoglycerate + ATP ⇌ ADP + 3-Phospho-D-glyceroyl phosphate  (chloroplast)
   Genes: PGK1 [AT3G12780] or AT1G56190

2. TP isomerase (TPI_h), EC 5.3.1.1
   Glyceraldehyde 3-phosphate ⇌ Dihydroxyacetone phosphate  (chloroplast)
   Genes: 2*(TPI [AT3G55440] or TIM [AT2G21170])

3. FBP aldolase (FBPA_h), EC 4.1.2.13
   Dihydroxyacetone phosphate + Glyceraldehyde 3-phosphate ⇌ Fructose 1,6-bisphosphate  (chloroplast)
   Genes: 4*(PDE345 [AT2G01140] or FBA5 [AT4G26530] or FBA8 [AT3G52930] or FBA2 [AT4G38970] or FBA4 [AT5G03690] or FBA1 [AT2G21330])

4. FBPase_h, EC 3.1.3.11
   H2O, water + Fructose 1,6-bisphosphate → Orthophosphate + Fructose 6-phosphate  (chloroplast)
   Genes: 4*(HCEF1 [AT3G54050])